SRR9222407.asm1 (Gibbons-Lab/2021_microbiome_course_data): Folate biosynthesis
Organism: an organism or community that the file does not name
6 reactions and 5 genes.
The model file names no subsystems; reactions are grouped by the subsystem or pathway that their identifiers have in BiGG, VMH, KEGG or MetaCyc, so a group may be only a fragment of its pathway.

reaction | equation | compartment | EC | gene rule | PMID
DACL | 4-aminobenzoate-glutamate + H2O + H+ <-> 4-Aminobenzoate + D-Glutamate | cytosol | - | - | -
DHPS: Dihydropteroate synthase | 2 Amino 4 hydroxy 6 hydroxymethyl 7 8 dihydropteridine + 4-Aminobenzoate -> Dihydropteroate + H2O | cytosol | - | k141_3125_3 or k141_961_5 | -
DHFOR: Dihydrofolate:NAD+ oxidoreductase | Folate + H+ + NADH -> 7,8-Dihydrofolate + NAD+ | cytosol | 1.5.1.3 | k141_1734_2 or k141_2081_3 | -
DHNPA_1: Dihydroneopterin aldolase | Dihydroneopterin -> 2 Amino 4 hydroxy 6 hydroxymethyl 7 8 dihydropteridine + Glycolaldehyde | cytosol | - | k141_194_2 | -
THFOR1: 5,6,7,8-Tetrahydrofolate:NAD+ oxidoreductase | Folate + 2 H+ + 2 NADH -> 2 NAD+ + 5,6,7,8-Tetrahydrofolate | cytosol | 1.5.1.3 | k141_1734_2 or k141_2081_3 | -
THFOR2: 5,6,7,8-Tetrahydrofolate:NADP+ oxidoreductase | Folate + 2 H+ + 2 NADPH -> 2 NADP+ + 5,6,7,8-Tetrahydrofolate | cytosol | 1.5.1.3 | k141_1734_2 or k141_2081_3 | -